645464.3 (emmamglass/PATHGENN): Selenocompound metabolism
Organism: Campylobacter jejuni subsp. jejuni M1
8 reactions and 18 genes.
The model file names no subsystems; reactions are grouped by the subsystem or pathway that their identifiers have in BiGG, VMH, KEGG or MetaCyc, so a group may be only a fragment of its pathway.
The model names genes by KEGG entries, such as brk:CWS35_01960. These are probably homologs, not this organism's own genes.

- Selenate + ATP <-> PPi + Adenylylselenate in the cytosol. ATP:selenate adenylyltransferase (EC 2.7.7.4), encoded by brk:CWS35_01960 or pmob:HG718_01310 or esa:ESA_00540 or bju:BJ6T_83700 or cad:Curi_c25190 or ccoi:YSU_00810 or cju:C8J_1510 or ant:Arnit_3091 or taz:TREAZ_1731.
- Selenocystathionine + H2O <-> NH3 + Pyruvate + Selenohomocysteine in the cytosol. Selenocystathionine L-homocysteine-lyase (deaminating) (EC 4.4.1.8), encoded by cju:C8J_1308.
- Selenohomocysteine + 5-Methyltetrahydropteroyltri-L-glutamate <-> Tetrahydropteroyltri-L-glutamate + Selenomethionine in the cytosol. 5-methyltetrahydropteroyltri-L-glutamate:L-selenohomocysteine Se-methyltransferase (EC 2.1.1.13, 2.1.1.14), encoded by cju:C8J_1145 or daa:AKL17_2636.
- Selenomethionine + H2O <-> Methaneselenol + NH3 + 2-Oxobutyrate in the cytosol. Selenomethionine methanethiol-lyase (deaminating) (EC 4.4.1.1, 4.4.1.11), encoded by cbi:CLJ_B0032.
- Methylselenic acid + 2 NADPH + 3 H+ <-> 2 H2O + 2 NADP + Methaneselenol in the cytosol. methaneselenol:NADP+ oxidoreductase (EC 1.8.1.9), encoded by tsm:ASU32_13775 or cjm:CJM1_0149 or cju:C8J_0520.
- Selenite + 3 NADPH + 4 H+ <-> 3 H2O + 3 NADP + Selenide in the cytosol. Hydrogen selenide:NADP+ oxidoreductase (EC 1.8.1.-, 1.8.1.9), encoded by tsm:ASU32_13775 or cjm:CJM1_0149 or cju:C8J_0520.
- H2O + ATP + Selenide <-> Phosphate + AMP + H+ + Selenophosphate in the cytosol. Selenide,Water Dikinase (EC 2.7.9.3), encoded by cju:C8J_1407.
- Selenophosphate + L-Seryl-tRNA(Sec) <-> L-Selenocysteinyl-tRNA(Sec) + Phosphate + 2 H+ in the cytosol. Selenocysteine synthase (EC 2.9.1.1), encoded by cju:C8J_1296.

Genes: cju:C8J_1296, cbi:CLJ_B0032, cju:C8J_1145, daa:AKL17_2636, brk:CWS35_01960, pmob:HG718_01310, esa:ESA_00540, bju:BJ6T_83700, cad:Curi_c25190, ccoi:YSU_00810, cju:C8J_1510, ant:Arnit_3091, taz:TREAZ_1731, cju:C8J_1407, cju:C8J_1308, tsm:ASU32_13775, cjm:CJM1_0149, cju:C8J_0520